Roseburia_intestinalis (ChildrenGutMicrobialGEMs): Riboflavin metabolism
Organism: Roseburia intestinalis
9 reactions.

- NADP + 5-Amino-6--5-phosphoribitylaminouracil <=> H+ + NADPH + 5-Amino-6--5-phosphoribosylaminouracil in the cytosol. 5-amino-6-(5-phosphoribitylamino)uracil:NADP+ 1'-oxidoreductase (EC 1.1.1.193), no gene assigned.
- 3 H2O + GTP => PPi + H+ + Formate + 2,5-Diamino-6-(5'-phosphoribosylamino)-4-pyrimidineone in the cytosol. GTP 7,8-8,9-dihydrolase (pyrophosphate-forming) (EC 3.5.4.25), no gene assigned.
- H+ + H2O + 2,5-Diamino-6-(5'-phosphoribosylamino)-4-pyrimidineone => NH3 + 5-Amino-6--5-phosphoribosylaminouracil in the cytosol. 2,5-Diamino-6-hydroxy-4-(5-phosphoribosylamino)-pyrimidine (EC 3.5.4.26), no gene assigned.
- D-Ribulose5-phosphate => H+ + Formate + 3-4-dihydroxy-2-butanone4-phosphate in the cytosol. 3,4-Dihydroxy-2-butanone 4-phosphate synthase (EC 4.1.99.12), no gene assigned.
- 4--1-D-Ribitylamino-5-aminouracil + 3-4-dihydroxy-2-butanone4-phosphate <=> H+ + 2 H2O + Phosphate + 6-7-Dimethyl-8--1-D-ribityllumazine in the cytosol. 6,7-Dimethyl-8-(1-D-ribityl)lumazine:6,7-dimethyl-8-(1-D-ribityl) (EC 2.5.1.78), no gene assigned.
- 2 6-7-Dimethyl-8--1-D-ribityllumazine => 4--1-D-Ribitylamino-5-aminouracil + Riboflavin in the cytosol. 6,7-Dimethyl-8-(1-D-ribityl)lumazine:6,7-dimethyl-8-(1-D-ribityl) (EC 2.5.1.9), no gene assigned.
- ATP + Riboflavin <=> ADP + FMN in the cytosol. ATP:riboflavin 5'-phosphotransferase (EC 2.7.1.26), no gene assigned.
- ATP + FMN => PPi + FAD in the cytosol. ATP:FMN adenylyltransferase (EC 2.7.7.2), no gene assigned.
- H2O + 5-Amino-6--5-phosphoribitylaminouracil => H+ + Phosphate + 4--1-D-Ribitylamino-5-aminouracil in the cytosol. pyrimidine phosphatase (EC 3.1.3.-), encoded by unknown gene.